2702.473 (emmamglass/bacterialvaginosis_interactions): genome-scale metabolic model of Gardnerella vaginalis
File 2702.473.sbml in the GitHub repository emmamglass/bacterialvaginosis_interactions.

The model has 769 reactions, 810 metabolites and 367 genes. Metabolites by compartment: cytosol 692, extracellular 118.
The model file names no subsystems; reactions are grouped by the subsystem or pathway that their identifiers have in BiGG, VMH, KEGG or MetaCyc, so a group may be only a fragment of its pathway.

Subsystems (reactions, genes):
- Exchange and demand reactions: 119, 0
- Reactions with no subsystem: 89, 38
- Transport: 65, 0
- Purine metabolism: 60, 54
- Pyrimidine metabolism: 35, 35
- Fatty acid biosynthesis: 33, 6
- Glycolysis / Gluconeogenesis: 17, 21
- Cysteine and methionine metabolism: 15, 17
- One carbon pool by folate: 14, 9
- Phenylalanine, tyrosine and tryptophan biosynthesis: 14, 13
- Pentose phosphate pathway: 13, 17
- Amino sugar and nucleotide sugar metabolism: 12, 10
- Starch and sucrose metabolism: 12, 13
- Nicotinate and nicotinamide metabolism: 12, 12
- Arginine and proline metabolism: 12, 9
- Alanine, aspartate and glutamate metabolism: 11, 16
- Glycine, serine and threonine metabolism: 11, 11
- Porphyrin and chlorophyll metabolism: 11, 11
- Pantothenate and CoA biosynthesis: 10, 7
- Terpenoid backbone biosynthesis: 9, 6
- Peptidoglycan biosynthesis: 8, 7
- Thiamine metabolism: 7, 5
- Glycerophospholipid metabolism: 7, 6
- Phenylalanine metabolism: 7, 8
- Sphingolipid metabolism: 6, 4
- Drug metabolism - other enzymes: 6, 5
- Fructose and mannose metabolism: 5, 5
- Tyrosine metabolism: 5, 4
- Glycerolipid metabolism: 5, 7
- Selenocompound metabolism: 4, 11
- Propanoate metabolism: 4, 4
- Folate biosynthesis: 4, 3
- Vitamin B6 metabolism: 4, 2
- Riboflavin metabolism: 4, 3
- Galactose metabolism: 4, 7
- Lysine biosynthesis: 4, 7
- Citrate cycle (TCA cycle): 4, 4
- Pyruvate metabolism: 4, 4
- Valine, leucine and isoleucine degradation: 4, 3
- Valine, leucine and isoleucine biosynthesis: 3, 3
- Methane metabolism: 3, 3
- Carbon fixation in photosynthetic organisms: 3, 4
- Streptomycin biosynthesis: 3, 3
- D-Glutamine and D-glutamate metabolism: 3, 3
- Aminobenzoate degradation: 3, 2
- Glyoxylate and dicarboxylate metabolism: 3, 3
- Taurine and hypotaurine metabolism: 3, 2
- Tryptophan metabolism: 2, 2
- Pentose and glucuronate interconversions: 2, 2
- Inositol phosphate metabolism: 2, 1
- Ubiquinone and other terpenoid-quinone biosynthesis: 2, 3
- molybdenum cofactor biosynthesis: 2, 3
- D-Alanine metabolism: 2, 5
- Glutathione metabolism: 2, 1
- Aminoacyl-tRNA biosynthesis: 2, 4
- Butanoate metabolism: 2, 2
- Cyanoamino acid metabolism: 2, 1
- Fatty Acid Degradation: 2, 2
- Biotin metabolism: 2, 2
- Chloroalkane and chloroalkene degradation: 2, 1
- Naphthalene degradation: 2, 1
- fructoselysine and psicoselysine degradation: 2, 0
- pyoverdine I biosynthesis: 2, 0
- Carotenoid biosynthesis: 2, 0
- hypotaurine degradation: 2, 0
- archaetidylserine and archaetidylethanolamine biosynthesis: 2, 0
- Biosynthesis of ansamycins: 1, 2
- superpathway of seleno-compound metabolism: 1, 2
- Benzoate degradation: 1, 1
- Nitrogen metabolism: 1, 4
- Ascorbate and aldarate metabolism: 1, 4
- cyanate degradation: 1, 1
- Limonene and pinene degradation: 1, 1
- Caprolactam degradation: 1, 1
- Phenylpropanoid biosynthesis: 1, 1
- Histidine metabolism: 1, 1
- Fatty acid elongation: 1, 1
- Sulfur metabolism: 1, 1
- enterobacterial common antigen biosynthesis: 1, 1
- Butirosin and neomycin biosynthesis: 1, 1
- lactose degradation II: 1, 2
- Styrene degradation: 1, 1
- N-Glycan biosynthesis: 1, 1
- Steroid hormone biosynthesis: 1, 1
- Biosynthesis of unsaturated fatty acids: 1, 1
- glycerol degradation V: 1, 1
- Synthesis and degradation of ketone bodies: 1, 1
- Chlorocyclohexane and chlorobenzene degradation: 1, 1
- superpathway of ergosterol biosynthesis I: 1, 0
- cellulose degradation I (cellulosome): 1, 0
- poly(ribitol phosphate) wall teichoic acid biosynthesis I (B. subtilis): 1, 0
- L-methionine biosynthesis IV (archaea): 1, 0
- beta-Alanine metabolism: 1, 0
- superpathway of phospholipid biosynthesis I (bacteria): 1, 0
- nitrate reduction I (denitrification): 1, 0
- L-proline biosynthesis II (from arginine): 1, 0
- phosphopantothenate biosynthesis III (archaebacteria): 1, 0
- indole-3-acetate degradation: 1, 0
- assimilatory sulfate reduction II: 1, 0
- nitrogen fixation II (flavodoxin): 1, 0
- iron reduction and absorption: 1, 0
- hydrogen production I: 1, 0
- nitrite-dependent anaerobic methane oxidation: 1, 0

Biomass reaction Biomass Reaction: 0.4 Protein biosynthesis + 0.15 RNA transcription + 0.05 DNA replication + 0.05 Lipid + 0.2 Cell Wall polymer + 0.2 Cofactor Pool + 20 H2O + 20 ATP => Biomass + 20 ADP + 20 Phosphate